One subsystem of AGORA2 Blautia wexlerae DSM 19850, a genome-scale metabolic model of Blautia wexlerae DSM 19850, version 2.01: 4 reactions and 5 genes.

- 4-Aminobutanal + H2O + NAD+ → 4-Aminobutanoate + 2 H+ + NADH in the cytosol. Aminobutyraldehyde Dehydrogenase (EC 1.2.1.-, 1.2.1.19, 1.2.1.3), encoded by g.207068.CDS.1651 or g.207068.CDS.305. Rhea 19108; KEGG R02549; MetaNetX MNXR95191.
- 4-Aminobutanal + H2O + NADP+ ⇌ 4-Aminobutanoate + 2 H+ + NADPH in the cytosol. 4-Aminobutyraldehyde:nad[c]+ oxidoreductase (EC 1.2.1.3), encoded by g.207068.CDS.1651. MetaNetX MNXR14923.
- L-aspartate + H+ → beta-alanine + CO2 in the cytosol. Aspartate 1-Decarboxylase (EC 4.1.1.11, 4.1.1.15), encoded by g.207068.CDS.3115 or (g.207068.CDS.1160 or g.207068.CDS.4190). Rhea 19500; KEGG R00489; MetaNetX MNXR96077.
- beta-Aminopropion aldehyde + H2O + NAD+ → beta-alanine + 2 H+ + NADH in the cytosol. Beta-Aminopropion Aldehyde:NAD+ Oxidoreductase, encoded by g.207068.CDS.1651. MetaNetX MNXR95891.

Genes: g.207068.CDS.1651, g.207068.CDS.305, g.207068.CDS.3115, g.207068.CDS.1160, g.207068.CDS.4190

Subsystem: Beta-alanine metabolism